Phosphotransferase system (PTS) - Streptococcus pneumoniae gamPNI0373 (virulent serotype 1)
KEGG pathway spng02060
Organism: Streptococcus pneumoniae gamPNI0373 (virulent serotype 1) (Prokaryotes > Bacteria > Bacilli > Streptococcus)
Genes are placed on KEGG's reference pathway by orthology. The organism may not use every step.
Class: Environmental Information Processing > Membrane transport

The phosphoenolpyruvate (PEP)-dependent phosphotransferase system (PTS) is a major mechanism used by bacteria for uptake of carbohydrates, particularly hexoses, hexitols, and disaccharides, where the source of energy is from PEP. The PTS consists of two general components, enzyme I (EI) and histidine phosphocarrier protein (HPr), and of membrane-bound sugar specific permeases (enzymes II). Each enzyme II (EII) complex consists of one or two hydrophobic integral membrane domains (domains C and D) and two hydrophilic domains (domains A and B). EII complexes may exist as distinct proteins or as a single multidomain protein. The PTS catalyzes the uptake of carbohydrates and their conversion into their respective phosphoesters during transport. There are four successive phosphoryl transfers in the PTS. Initial autophosphorylation of EI, using PEP as a substrate, is followed by transfer of the phosphoryl group from EI to HPr. EIIA catalyzes the self-phosphoryl transfer from HPr after which the phosphoryl group is transferred to histidine or cysteine residues of EIIB. The sugar is transported through the membrane-bound EIIC and is phosphorylated by the appropriate sugar-specific EIIB.

Interactions and regulation (reference wiring, genes placed by orthology):
- Key: -> activation, -| inhibition, => induced expression, =| repressed expression, --- binding, -+- dissociation, ..> indirect effect, -/- lost interaction, ... state change.
- HMPREF1038_01186 [ptsI] -> HMPREF1038_01187 [ptsH] (phosphorylation)
- HMPREF1038_01187 [ptsH] -> HMPREF1038_01666 [ptsG]; HMPREF1038_01702 [scrA]; HMPREF1038_00601 [bglF]; HMPREF1038_01851 [treB]; the complex of HMPREF1038_00514 [lacE]/HMPREF1038_01194 [lacE] + HMPREF1038_01195 [lacF]/HMPREF1038_00512 [lacF]; the complex of celB group (celB, HMPREF1038_00308 [celB], HMPREF1038_00360 [celB], HMPREF1038_00510 [celB], HMPREF1038_02018 [celB], HMPREF1038_01778 [celB]) + ptcB group (ptcB, HMPREF1038_00307 [celA], HMPREF1038_00356 [celA], HMPREF1038_02019 [celA]) + ptcA group (ptcA, HMPREF1038_00306 [celC], HMPREF1038_00358 [celC], HMPREF1038_02020 [celC]); the complex of manN/HMPREF1038_02171 [manZ]/HMPREF1038_00127 [manZ] + manM/HMPREF1038_00126 [manY]/HMPREF1038_02172 [manY] + manL/HMPREF1038_00128 [manXa]/HMPREF1038_02174 [manXa]; the complex of HMPREF1038_00372 [agaV] + HMPREF1038_00374 [agaE] + HMPREF1038_00373 [agaW] + HMPREF1038_00370 [agaF]; HMPREF1038_00370 [agaF]; the complex of ulaA/HMPREF1038_02033 [ulaA] + HMPREF1038_02031 [ulaC] + HMPREF1038_02032 [ulaB]/HMPREF1038_02146 [ulaB]; the complex of HMPREF1038_00670 [gatB]/HMPREF1038_01204 [gatB] + ptkC + HMPREF1038_00669 [gatA]/HMPREF1038_01205 [gatA] (phosphorylation)
- HMPREF1038_01666 [ptsG] is linked to D-Glucose 6-phosphate (relation type not given)
- The complex of manN/HMPREF1038_02171 [manZ]/HMPREF1038_00127 [manZ] + manM/HMPREF1038_00126 [manY]/HMPREF1038_02172 [manY] + manL/HMPREF1038_00128 [manXa]/HMPREF1038_02174 [manXa] is linked to D-Mannose 6-phosphate (relation type not given)
- HMPREF1038_00601 [bglF] is linked to Arbutin 6-phosphate/Salicin 6-phosphate (relation type not given)
- HMPREF1038_01702 [scrA] is linked to Sucrose 6-phosphate (relation type not given)
- HMPREF1038_00370 [agaF] is linked to D-Galactosamine 6-phosphate (relation type not given)
- The complex of HMPREF1038_00372 [agaV] + HMPREF1038_00374 [agaE] + HMPREF1038_00373 [agaW] + HMPREF1038_00370 [agaF] is linked to N-Acetyl-D-galactosamine 6-phosphate (relation type not given)
- HMPREF1038_01851 [treB] is linked to alpha,alpha'-Trehalose 6-phosphate (relation type not given)
- The complex of HMPREF1038_00514 [lacE]/HMPREF1038_01194 [lacE] + HMPREF1038_01195 [lacF]/HMPREF1038_00512 [lacF] is linked to Lactose 6'-phosphate (relation type not given)
- The complex of HMPREF1038_00670 [gatB]/HMPREF1038_01204 [gatB] + ptkC + HMPREF1038_00669 [gatA]/HMPREF1038_01205 [gatA] is linked to D-Galactose 6-phosphate (relation type not given)
- The complex of ulaA/HMPREF1038_02033 [ulaA] + HMPREF1038_02031 [ulaC] + HMPREF1038_02032 [ulaB]/HMPREF1038_02146 [ulaB] is linked to L-Ascorbate 6-phosphate (relation type not given)
- The complex of celB group + ptcB group + ptcA group is linked to N,N'-Diacetylchitobiose 6'-phosphate/6-Phospho-beta-D-glucosyl-(1,4)-D-glucose (relation type not given)
- HMPREF1038_01187 [ptsH] -> fruI group (fruI, HMPREF1038_01604 [fruA], HMPREF1038_01605 [fruAb], HMPREF1038_01606 [fruB]) (phosphorylation)
- D-Glucose is linked to HMPREF1038_01666 [ptsG] (relation type not given)
- D-Mannose is linked to the complex of manN/HMPREF1038_02171 [manZ]/HMPREF1038_00127 [manZ] + manM/HMPREF1038_00126 [manY]/HMPREF1038_02172 [manY] + manL/HMPREF1038_00128 [manXa]/HMPREF1038_02174 [manXa] (relation type not given)
- fruK is linked to beta-D-Fructose 1,6-bisphosphate (relation type not given)
- Sucrose is linked to HMPREF1038_01702 [scrA] (relation type not given)
- Arbutin/Salicin is linked to HMPREF1038_00601 [bglF] (relation type not given)
- N-Acetyl-D-galactosamine is linked to the complex of HMPREF1038_00372 [agaV] + HMPREF1038_00374 [agaE] + HMPREF1038_00373 [agaW] + HMPREF1038_00370 [agaF] (relation type not given)
- D-Galactosamine is linked to HMPREF1038_00370 [agaF] (relation type not given)
- Nitrogen is linked to ptsN (relation type not given)
- alpha,alpha-Trehalose is linked to HMPREF1038_01851 [treB] (relation type not given)
- Lactose is linked to the complex of HMPREF1038_00514 [lacE]/HMPREF1038_01194 [lacE] + HMPREF1038_01195 [lacF]/HMPREF1038_00512 [lacF] (relation type not given)
- Ascorbate is linked to the complex of ulaA/HMPREF1038_02033 [ulaA] + HMPREF1038_02031 [ulaC] + HMPREF1038_02032 [ulaB]/HMPREF1038_02146 [ulaB] (relation type not given)
- D-Galactose is linked to the complex of HMPREF1038_00670 [gatB]/HMPREF1038_01204 [gatB] + ptkC + HMPREF1038_00669 [gatA]/HMPREF1038_01205 [gatA] (relation type not given)
- Cellobiose/Chitobiose is linked to the complex of celB group + ptcB group + ptcA group (relation type not given)

Genes:
- HMPREF1038_01186: phosphoenolpyruvate-protein phosphotransferase [K08483; EC 2.7.3.9]
- HMPREF1038_01187: phosphocarrier protein HPr [K02784]
- HMPREF1038_01666: PTS system, maltose and glucose-specific IIBC component [K02779; EC 2.7.1.199]
- HMPREF1038_00770: PTS family glucose (glc) porter component IIABC [K20108; EC 2.7.1.208]
- HMPREF1038_01702: PTS family sucrose (suc) porter component IIABC [K02810; EC 2.7.1.211]
- HMPREF1038_00601: PTS system, beta-glucoside-specific IIABC component [K02757; EC 2.7.1.-]
- HMPREF1038_01851: PTS system, trehalose-specific IIBC component [K02819; EC 2.7.1.201]
- HMPREF1038_01195: PTS system, lactose-specific IIA component [K02786; EC 2.7.1.207]
- HMPREF1038_00512: PTS system, lactose-specific IIA component [K02786; EC 2.7.1.207]
- HMPREF1038_00514: PTS system, lactose-specific IIBC components [K02788; EC 2.7.1.207]
- HMPREF1038_01194: PTS system, lactose-specific IIC component [K02788; EC 2.7.1.207]
- HMPREF1038_00306: PTS family porter component IIA [K02759; EC 2.7.1.196, 2.7.1.205]
- HMPREF1038_00358: PTS family porter component IIA [K02759; EC 2.7.1.196, 2.7.1.205]
- HMPREF1038_02020: PTS system, IIA component [K02759; EC 2.7.1.196, 2.7.1.205]
- ptcA (HMPREF1038_01774): PTS family cellobiose (cel) porter component IIA [K02759; EC 2.7.1.196, 2.7.1.205]
- HMPREF1038_00307: PTS family porter component IIB [K02760; EC 2.7.1.196, 2.7.1.205]
- HMPREF1038_00356: PTS system, IIB component [K02760; EC 2.7.1.196, 2.7.1.205]
- HMPREF1038_02019: PTS system, IIB component [K02760; EC 2.7.1.196, 2.7.1.205]
- ptcB (HMPREF1038_01775): PTS family cellobiose (cel) porter component IIB [K02760; EC 2.7.1.196, 2.7.1.205]
- HMPREF1038_00308: PTS family porter component IIC [K02761]
- HMPREF1038_00360: PTS system, IIC component [K02761]
- HMPREF1038_00510: PTS system, cellobiose-specific, IIC component [K02761]
- HMPREF1038_02018: PTS system, IIC component [K02761]
- celB (HMPREF1038_01773): PTS family cellobiose (cel) porter component IIC [K02761]
- HMPREF1038_01778: PTS system, cellobiose-specific, IIC component [K02761]
- HMPREF1038_00128: PTS family mannose/fructose/sorbose family (man) porter component IIA [K02793; EC 2.7.1.191]
- HMPREF1038_02174: PTS family mannose/fructose/sorbose porter component IIA [K02793; EC 2.7.1.191]
- manL (HMPREF1038_00339): PTS family glucose/mannose/2-deoxyglucose/fructose porter component IIAB [K02794; EC 2.7.1.191]
- HMPREF1038_00126: PTS family mannose/fructose/sorbose family (man) porter component IIC [K02795]
- manM (HMPREF1038_00338): PTS family glucose/mannose/2-deoxyglucose/fructose porter component IIC [K02795]
- HMPREF1038_02172: PTS family mannose/fructose/sorbose porter component IIC [K02795]
- HMPREF1038_02171: PTS family mannose/fructose/sorbose porter component IID [K02796]
- HMPREF1038_00127: PTS system, IID component [K02796]
- manN (HMPREF1038_00337): PTS family glucose/mannose/2-deoxyglucose/fructose porter component IID [K02796]
- HMPREF1038_00370: PTS family sugar porter component IIA [K02744; EC 2.7.1.-]
- HMPREF1038_00372: PTS family sugar porter component IIB [K02745; EC 2.7.1.-]
- HMPREF1038_00373: PTS family sugar porter component IIC [K02746]
- HMPREF1038_00374: PTS family sugar porter component IID [K02747]
- HMPREF1038_00669: putative PTS system IIA component [K20112; EC 2.7.1.204]
- HMPREF1038_01205: putative PTS system IIA component [K20112; EC 2.7.1.204]
- HMPREF1038_00670: putative PTS system, IIB component [K20113; EC 2.7.1.204]
- HMPREF1038_01204: putative PTS system, IIB component [K20113; EC 2.7.1.204]
- ptkC (HMPREF1038_00671): PTS family galactitol (gat) porter component IIC [K20114]
- HMPREF1038_02031: PTS system, IIA component [K02821; EC 2.7.1.194]
- HMPREF1038_02032: ascorbate-specific PTS system EIIB component [K02822; EC 2.7.1.194]
- HMPREF1038_02146: PTS family sugar porter component IIB [K02822; EC 2.7.1.194]
- HMPREF1038_02033: putative transport protein SgaT protein [K03475]
- ulaA (HMPREF1038_02145): putative PTS family L-ascorbate (L-asc) porter component IIC [K03475]
- HMPREF1038_01604: PTS family fructose/mannitol (fru) porter component IIC [K02770; EC 2.7.1.202]
- fruI (HMPREF1038_00890): PTS family fructose/mannitol (fru) porter component IIABC [K02770; EC 2.7.1.202]
- HMPREF1038_01605: PTS family fructose/mannitol (fru) porter component IIB [K02769; EC 2.7.1.202]
- HMPREF1038_01606: PTS family fructose/mannitol (fru) porter component IIA [K02768; EC 2.7.1.202]
- fruK (HMPREF1038_00889): 1-phosphofructokinase [K00882; EC 2.7.1.56]
- ptsN (HMPREF1038_01607): PTS IIA-like nitrogen regulatory protein PtsN [K02806; EC 2.7.1.-]

Compounds on the reference map, across all species:
Pyruvate; D-Glucose; Ascorbate; Phosphoenolpyruvate; Sucrose; D-Glucose 6-phosphate; D-Fructose; D-Galactose; N-Acetyl-D-glucosamine; D-Mannose; Cellobiose; Maltose; Lactose; D-Mannose 6-phosphate; D-Glucosamine; D-Glucosamine 6-phosphate; D-Fructose 1,6-bisphosphate; N-Acetyl-D-glucosamine 6-phosphate; Mannitol; D-Mannitol 1-phosphate; alpha,alpha'-Trehalose 6-phosphate; Nitrogen; D-Sorbitol; alpha,alpha-Trehalose; D-Fructose 1-phosphate; Sorbitol 6-phosphate; D-Galactose 6-phosphate; N-Acetyl-D-galactosamine; Salicin; Sorbose; Chitobiose; Galactitol; D-Glucoside; D-Galactosamine; N-Acetylmuramate; Sorbose 1-phosphate; Maltose 6'-phosphate; 2-Amino-2-deoxy-D-gluconate; 6-Phospho-beta-D-glucosyl-(1,4)-D-glucose; Lactose 6'-phosphate; Arbutin; Arbutin 6-phosphate; Salicin 6-phosphate; Galactitol 1-phosphate; N-Acetyl-D-galactosamine 6-phosphate; D-Galactosamine 6-phosphate; 2-O-(alpha-D-Mannosyl)-D-glycerate; L-Ascorbate 6-phosphate; Fructoselysine; Fructoselysine 6-phosphate; Sucrose 6-phosphate; N-Acetylmuramic acid 6-phosphate; 2-O-(6-Phospho-alpha-mannosyl)-D-glycerate; D-Glucosaminate-6-phosphate; Glucoselysine; Glucoselysine-6-phosphate; N,N'-Diacetylchitobiose 6'-phosphate

Related pathways:
- Fructose and mannose metabolism
